Pathway: Phosphonate and phosphinate metabolism - Streptomyces sp. JH002
KEGG pathway strj00440
Organism: Streptomyces sp. JH002 (Prokaryotes > Bacteria > Actinomycetota > Streptomyces)
Derived from the reference map by orthology, which does not show that the pathway is active here.
Class: Metabolism > Metabolism of other amino acids

## Reactions
  Demethylphosphinothricin => N-Acetyldemethylphosphinothricin. Demethylphosphinothricin + Acetyl-CoA <=> N-Acetyldemethylphosphinothricin + CoA (R08871, EC 2.3.1.183). Catalysed by phosphinothricin acetyltransferase: H7827_06485.
  L-Phosphinothricin => N-Acetylphosphinothricin. Acetyl-CoA + L-Phosphinothricin <=> CoA + N-Acetylphosphinothricin (R08938, EC 2.3.1.183). Catalysed by phosphinothricin acetyltransferase: H7827_06485.
